Meiosis - yeast in Yarrowia lipolytica
Subsystem of v4.1.2 (Halion1/dFBA-Y.lipo), a genome-scale metabolic model of Yarrowia lipolytica. It holds 5 reactions and 4 genes.

- ATP -> 3',5'-cyclic AMP + diphosphate in the cytoplasm. adenylate cyclase (EC 4.6.1.1), encoded by YALI0B18759g. Reaction included due to orthology with S. cerevisiae gene, added by getModelFromHomology
- D-fructose [extracellular] + H+ [extracellular] -> D-fructose [cytoplasm] + H+ [cytoplasm]. D-fructose transport, encoded by YALI0F19184g. Reaction included due to orthology and bidirectional BLAST with S. cerevisiae gene, added by getModelFromHomology
- D-galactose [extracellular] + H+ [extracellular] -> D-galactose [cytoplasm] + H+ [cytoplasm]. D-galactose transport, encoded by YALI0F19184g. Reaction included due to orthology and bidirectional BLAST with S. cerevisiae gene, added by getModelFromHomology
- D-mannose [extracellular] + H+ [extracellular] -> D-mannose [cytoplasm] + H+ [cytoplasm]. D-mannose transport, encoded by YALI0F19184g. Reaction included due to orthology and bidirectional BLAST with S. cerevisiae gene, added by getModelFromHomology
- D-glucose [extracellular] -> D-glucose [cytoplasm]. glucose transport, encoded by YALI0A14212g or YALI0B00396g or YALI0F19184g. PMID 10618490.